output_orthofinder_from_HS (PaulineGHG/aucomana): coenzyme A biosynthesis II (eukaryotic)
Organism: an organism or community that the file does not name
3 reactions and 3 genes.

1. phosphopantothenoylcysteine decarboxylase/phosphopantothenate--cysteine ligase
   H+ + (R)-4'-phosphopantothenoyl-L-cysteine → 4'-phosphopantetheine + CO2  (cytosol)
   Genes: c4463

2. pantetheine-phosphate adenylyltransferase
   H+ + 4'-phosphopantetheine + ATP → 3'-dephospho-CoA + diphosphate  (cytosol)
   Genes: c4458

3. dephospho-CoA kinase
   3'-dephospho-CoA + ATP → H+ + coenzyme A + ADP  (cytosol)
   Genes: c0123

Genes: c0123, c4463, c4458